Thiamine metabolism in Streptococcus sp. FDAARGOS_520
Subsystem of 2420308.3 (emmamglass/PATHGENN), a genome-scale metabolic model of Streptococcus sp. FDAARGOS_520. It holds 8 reactions and 7 genes.
The model file names no subsystems; reactions are grouped by the subsystem or pathway that their identifiers have in BiGG, VMH, KEGG or MetaCyc, so a group may be only a fragment of its pathway.
The model names genes by KEGG entries, such as sag:SAG0840. These are probably homologs, not this organism's own genes.

1. Hydroxymethylpyrimidine Kinase (Phosphorylating) (rxn28046_c), EC 2.7.1.49
   Toxopyrimidine + ATP ⇌ ADP + H+ + 4-Amino-5-phosphomethyl-2-methylpyrimidine  (cytosol)
   Genes: sag:SAG0840

2. Hydroxymethylpyrimidine Phosphokinase (rxn28109_c), EC 2.7.4.7
   4-Amino-5-phosphomethyl-2-methylpyrimidine + ATP ⇌ 4-Amino-2-methyl-5-diphosphomethylpyrimidine + ADP  (cytosol)
   Genes: sag:SAG0840

3. Tmp-Ppase (rxn29006_c), EC 2.5.1.3
   4-Methyl-5--2-phosphoethyl-thiazole + H+ + 4-Amino-2-methyl-5-diphosphomethylpyrimidine ⇌ PPi + Thiamine phosphate  (cytosol)
   Genes: sag:SAG0842

4. Rxnqt-4191.D (rxn33098_c), EC 3.1.3.-, 3.1.3.100, 3.1.3.2
   Thiamine phosphate + H2O → Phosphate + H+ + Thiamin  (cytosol)
   Genes: psuu:Psuf_007680 or sag:SAG1777

5. Thiamine Pyrophosphokinase (rxn32226_c), EC 2.7.6.2
   Thiamin + ATP ⇌ AMP + TPP + H+  (cytosol)
   Genes: sag:SAG1775

6. Thiamin Diphosphate Phosphohydrolase (rxn31790_c), EC 3.6.1.15
   H2O + TPP ⇌ Phosphate + H+ + Thiamine phosphate  (cytosol)
   Genes: psuu:Psuf_007680 or sag:SAG1777

7. Thiamin Hydrolase (rxn32104_c), EC 3.5.99.2
   4-Methyl-5--2-hydroxyethyl-thiazole + Toxopyrimidine → H2O + Thiamin  (cytosol)
   Genes: sag:SAG0839

8. Hydroxyethylthiazole Kinase (rxn31983_c), EC 2.7.1.50
   ATP + 4-Methyl-5--2-hydroxyethyl-thiazole ⇌ ADP + H+ + 4-Methyl-5--2-phosphoethyl-thiazole  (cytosol)
   Genes: sak:SAK_0964